SRR22360833_bin.12 (ParkinsonLab/Chicken_microbiome): sulfolactate degradation III
Organism: an organism or community that the file does not name
7 reactions and 1 gene.

reaction | equation | compartment | EC | gene rule | PMID
rxn00260_c0: L-Aspartate:2-oxoglutarate aminotransferase | 2-Oxoglutarate + L-Aspartate ⇌ Oxaloacetate + L-Glutamate | cytosol | 2.6.1.1 | k141_19192_19002_20138 | -
rxn00493_c0: L-Phenylalanine:2-oxoglutarate aminotransferase | 2-Oxoglutarate + L-Phenylalanine ⇌ L-Glutamate + Phenylpyruvate | cytosol | 2.6.1.1, 2.6.1.57, 2.6.1.27 | k141_19192_19002_20138 | -
rxn00527_c0: L-Tyrosine:2-oxoglutarate aminotransferase | 2-Oxoglutarate + L-Tyrosine ⇌ L-Glutamate + p-hydroxyphenylpyruvate | cytosol | 2.6.1.1 | k141_19192_19002_20138 | -
rxn00647_c0: L-Cysteine:2-oxoglutarate aminotransferase | 2-Oxoglutarate + L-Cysteine ⇌ L-Glutamate + Mercaptopyruvate | cytosol | 2.6.1.1 | k141_19192_19002_20138 | -
rxn01757_c0: L-Cysteate:2-oxoglutarate aminotransferase | 2-Oxoglutarate + L-Cysteate ⇌ L-Glutamate + 3-Sulfopyruvate | cytosol | 2.6.1.1 | k141_19192_19002_20138 | -
rxn01906_c0: 3-Sulfino-L-alanine:2-oxoglutarate aminotransferase | 2-Oxoglutarate + 3-Sulfinoalanine ⇌ L-Glutamate + 3-Sulfinopyruvate | cytosol | 2.6.1.1 | k141_19192_19002_20138 | -
rxn15507_c0: L-erythro-4-Hydroxyglutamate:2-oxoglutarate aminotransferase | 2-Oxoglutarate + (2S,4R)-2-amino-4-hydroxypentanedioate ⇌ L-Glutamate + (2R)-2-hydroxy-4-oxopentanedioate | cytosol | 2.6.1.1 | k141_19192_19002_20138 | -